AGORA2 Streptococcus pneumoniae GA02254: Aminosugar metabolism
Organism: Streptococcus pneumoniae GA02254
13 reactions and 18 genes.

1. N-Acetylneuraminate lyase, EC 4.1.3.3
   N-acetylneuraminate => N-acetyl-D-mannosamine + Pyruvate  (cytosol)
   Genes: SPAR1_RS15315 or SPAR1_RS09075 or SPAR1_RS11775

2. N-Acetyl-D-Mannosamine Kinase, EC 2.7.1.60
   N-acetyl-D-mannosamine + ATP => N-acetyl-D-mannosamine 6-phosphate(2-) + ADP + H+  (cytosol)
   Genes: SPAR1_RS13935 or SPAR1_RS11770 or SPAR1_RS09070

3. N-acetylmannosamine 6-phosphate epimerase, EC 5.1.3.9
   N-acetyl-D-mannosamine 6-phosphate(2-) <=> N-acetyl-D-glucosamine 6-phosphate(2-)  (cytosol)
   Genes: SPAR1_RS09120 or SPAR1_RS11815

4. N-Acetylglucosamine-6-Phosphate Deacetylase, EC 3.5.1.25
   N-acetyl-D-glucosamine 6-phosphate(2-) + H2O => Acetate + D-Glucosamine 6-phosphate  (cytosol)
   Genes: SPAR1_RS03600

5. Glucosamine-6-Phosphate Deaminase, EC 3.5.99.6
   D-Glucosamine 6-phosphate + H2O => D-Fructose 6-phosphate + Ammonium  (cytosol)
   Genes: SPAR1_RS10555

6. Glutamine-Fructose-6-Phosphate Transaminase, EC 2.6.1.16
   D-Fructose 6-phosphate + L-glutamine => D-Glucosamine 6-phosphate + L-glutamate  (cytosol)
   Genes: 760742.3.322.peg

7. Hexosaminidase, EC 3.2.1.52
   N,N-diacetylchitobiose + H2O <=> 2 N-acetyl-D-glucosamine  (cytosol)
   Genes: SPAR1_RS04230

8. CMP Sialic Acid Synthase, EC 2.7.7.43
   N-acetylneuraminate + CTP => CMP-N-acetyl-beta-neuraminate(2-) + Diphosphate  (cytosol)
   Genes: SPAR1_RS10710

9. UDP-N-Acetylglucosamine Diphosphorylase, EC 2.7.7.23
   N-Acetyl-D-glucosamine 1-phosphate + H+ + UTP => Diphosphate + UDP-N-acetyl-alpha-D-glucosamine(2-)  (cytosol)
   Genes: 760742.3.825_5_4.peg

10. UDP-N-acetylglucosamine 2-epimerase, EC 5.1.3.14
   UDP-N-acetyl-alpha-D-glucosamine(2-) <=> UDP-N-acetyl-D-mannosamine  (cytosol)

11. beta-1,4-N-acetylmannosaminyltransferase, EC 2.4.1.187
   UDP-N-acetyl-D-mannosamine + Undecaprenyl diphospho N-acetyl-glucosamine <=> N-Acetyl-beta-D-mannosaminyl-1,4-N-acetyl-D- glucosaminyldiphosphoundecaprenol + H+ + UDP  (cytosol)

12. UDP-N-Acetylglucosamine 4-Epimerase, EC 5.1.3.7
   UDP-N-acetyl-alpha-D-glucosamine(2-) <=> UDP-N-acetyl-D-galactosamine(2-)  (cytosol)
   Genes: SPAR1_RS11475 or SPAR1_RS12575

13. UDP-N-acetylglucosamine 1-carboxyvinyltransferase (EC 2.5.1.7)
   Phosphoenolpyruvate + UDP-N-acetyl-alpha-D-glucosamine(2-) <=> phosphate + UDP-N-acetyl-3-O-(1-carboxyvinyl)-D-glucosamine  (cytosol)
   Genes: SPAR1_RS13105 or SPAR1_RS08105

Genes: SPAR1_RS15315, SPAR1_RS09075, SPAR1_RS11775, SPAR1_RS03600, SPAR1_RS04230, SPAR1_RS09120, SPAR1_RS11815, SPAR1_RS13935, SPAR1_RS11770, SPAR1_RS09070, SPAR1_RS10710, SPAR1_RS10555, 760742.3.322.peg, SPAR1_RS11475, SPAR1_RS12575, SPAR1_RS13105, SPAR1_RS08105, 760742.3.825_5_4.peg